One carbon pool by folate in Mycoplasma gallisepticum NC06_2006.080-5-2P
Subsystem of Path2Models BMID000000142635, a genome-scale metabolic model of Mycoplasma gallisepticum NC06_2006.080-5-2P. It holds 9 reactions and 5 genes.
The model assigns no subsystems; reactions are grouped by the KEGG pathway of their KEGG reaction, so a group may be only a fragment of its pathway. Arrows are two-way because the pipeline did not curate directions.

1. 5,10-Methylenetetrahydrofolate:dUMP C-methyltransferase, EC 2.1.1.45
   (6R)-5,10-methylenetetrahydrofolate + dUMP ⇌ dTMP + dihydrofolate(2-)  (intracellular)
   Genes: HFMG06NCA_0345
   KEGG R02101

2. 5,10-Methylenetetrahydrofolate:glycine hydroxymethyltransferase, EC 2.1.2.1
   (6R)-5,10-methylenetetrahydrofolate + H2O + glycine ⇌ L-serine + (6S)-5,6,7,8-tetrahydrofolate  (intracellular)
   Genes: HFMG06NCA_2173
   KEGG R00945

3. 10-Formyltetrahydrofolate:L-methionyl-tRNA N-formyltransferase, EC 2.1.2.9
   (6S)-5,6,7,8-tetrahydrofolate + N-formylmethionyl-tRNA(fMet) ⇌ 10-formyltetrahydrofolate(2-) + Met-tRNA(Met)  (intracellular)
   Genes: HFMG06NCA_0959
   KEGG R03940

4. 5,10-Methenyltetrahydrofolate 5-hydrolase (decyclizing), EC 3.5.4.9, 6.3.4.3
   H2O + (6R)-5,10-methenyltetrahydrofolate ⇌ H(+) + 10-formyltetrahydrofolate(2-)  (intracellular)
   Genes: HFMG06NCA_5364
   KEGG R01655

5. 5,10-Methylenetetrahydrofolate:D-alanine 2-hydroxymethyltransferase, EC 2.1.2.7
   D-alanine zwitterion + (6R)-5,10-methylenetetrahydrofolate + H2O ⇌ 2-methylserine zwitterion + (6S)-5,6,7,8-tetrahydrofolate  (intracellular)
   Genes: HFMG06NCA_2173
   KEGG R01225

6. S-aminomethyldihydrolipoylprotein:(6S)-tetrahydrofolate aminomethyltransferase (ammonia-forming), EC 2.1.2.10
   NH4(+) + dihydrolipoylprotein + (6R)-5,10-methylenetetrahydrofolate ⇌ (6S)-5,6,7,8-tetrahydrofolate + S(8)-aminomethyldihydrolipoylprotein  (intracellular)
   Genes: HFMG06NCA_2173
   KEGG R04125

7. 5,10-methylenetetrahydrofolate:NADP+ oxidoreductase, EC 1.5.1.5
   (6R)-5,10-methylenetetrahydrofolate + NADP(+) ⇌ (6R)-5,10-methenyltetrahydrofolate + NADPH  (intracellular)
   Genes: HFMG06NCA_5364
   KEGG R01220

8. 5-Formyltetrahydrofolate cyclo-ligase (ADP-forming), EC 6.3.3.2
   H(+) + ATP + 5-Formyltetrahydrofolate ⇌ H(+) + (6R)-5,10-methenyltetrahydrofolate + ADP + phosphate  (intracellular)
   Genes: HFMG06NCA_2834
   KEGG R02301

9. 5,10-methylenetetrahydrofolate:NAD+ oxidoreductase, EC 1.5.1.15, 1.5.1.5
   (6R)-5,10-methylenetetrahydrofolate + NAD(+) ⇌ NADH(2-) + (6R)-5,10-methenyltetrahydrofolate  (intracellular)
   Genes: HFMG06NCA_5364
   KEGG R01218